cysteinebiosynthesisI in an organism or community that the file does not name
Subsystem of PlantCoreMetabolism v1.3.0 (cropsinsilico/tissue-specific-FBA-models), a genome-scale metabolic model of an organism or community that the file does not name. It holds 4 reactions.

1. SERINE-O-ACETTRAN-RXN:Serine O-acetyltransferase, EC 2.3.1.30
   ACETYL-COA + L-Serine => CO-A + O-Acetyl-L-serine  (cytoplasm)

2. ACSERLY-RXN:Cysteine synthase, EC 2.5.1.47
   O-Acetyl-L-serine + 0.85 H2S + 0.15 bHS => Acetate + 0.15 H+ + L-Cysteine  (cytoplasm)

3. SERINE-O-ACETTRAN-RXN:Serine O-acetyltransferase, EC 2.3.1.30
   L-Serine + ACETYL-COA => CO-A + O-Acetyl-L-serine  (plastid)

4. ACSERLY-RXN:Cysteine synthase, EC 2.5.1.47
   O-Acetyl-L-serine + H2S => L-Cysteine + Acetate  (plastid)